Path2Models BMID000000141013: Polycyclic aromatic hydrocarbon degradation
Organism: Yersinia pestis bv. Antiqua (strain Antiqua)
1 reaction.
The model assigns no subsystems; reactions are grouped by the KEGG pathway of their KEGG reaction, so a group may be only a fragment of its pathway. Arrows are two-way because the pipeline did not curate directions.

1. Protocatechuate:oxygen 3,4-oxidoreductase (decyclizing) (MNXR4119_i), EC 1.13.11.3
   2 H(+) + 3-carboxy-cis,cis-muconate(3-) <-> 3,4-dihydroxybenzoate + dioxygen  (intracellular)